Microcystis_aeruginosa_TAIHU98_net_KBase_model (jackmeersman/ComputationalBiologyResearch): Citrate cycle (TCA cycle)
Organism: Microcystis aeruginosa TAIHU98
9 reactions and 9 genes.
The model file names no subsystems; reactions are grouped by the subsystem or pathway that their identifiers have in BiGG, VMH, KEGG or MetaCyc, so a group may be only a fragment of its pathway.

reaction | equation | compartment | EC | gene rule | PMID
(S)-malate:NAD+ oxidoreductase | NAD + L-Malate ⇌ NADH + Oxaloacetate + H+ | cytosol_0 | 1.1.1.299, 1.1.1.37 | ((kb|g.24499.CDS.4298)) or ((kb|g.24499.CDS.4298)) | -
acetyl CoA oxaloacetate C acetyltransferase thioester hydrolysing | H2O + Acetyl-CoA + Oxaloacetate → CoA + H+ + Citrate | cytosol_0 | 2.3.3.1, 2.3.3.16, 2.3.3.3 | ((kb|g.24499.CDS.3563)) or ((kb|g.24499.CDS.3739)) | -
citrate hydro lyase cis aconitate forming | Citrate ⇌ H2O + cis-Aconitate | cytosol_0 | 4.2.1.3, 4.2.1.4 | kb|g.24499.CDS.1941 | -
isocitrate hydro lyase cis aconitate forming | Isocitrate ⇌ H2O + cis-Aconitate | cytosol_0 | 4.2.1.3 | kb|g.24499.CDS.1941 | -
Succinate:CoA ligase (ADP-forming) | ATP + CoA + Succinate ⇌ ADP + Phosphate + Succinyl-CoA | cytosol_0 | 6.2.1.5 | (kb|g.24499.CDS.642) and (kb|g.24499.CDS.220) | -
Isocitrate:NAD+ oxidoreductase (decarboxylating) | NAD + Isocitrate → NADH + CO2 + 2-Oxoglutarate | cytosol_0 | 1.1.1.286, 1.1.1.41 | kb|g.24499.CDS.3777 | -
S malate hydro lyase fumarate forming | L-Malate ⇌ H2O + Fumarate | cytosol_0 | 4.2.1.2 | kb|g.24499.CDS.4010 | -
Isocitrate:NADP+ oxidoreductase (decarboxylating) | NADP + Isocitrate ⇌ NADPH + H+ + Oxalosuccinate | cytosol_0 | 1.1.1.42 | kb|g.24499.CDS.86 | -
oxalosuccinate carboxy lyase 2 oxoglutarate forming | H+ + Oxalosuccinate → CO2 + 2-Oxoglutarate | cytosol_0 | 1.1.1.42, 4.1.1.- | kb|g.24499.CDS.86 | -